Vitamins and Cofactor Biosynthesis in Citrobacter sp.
Subsystem of Citrobacter sp. 30_2 (cgj-tang/MAMBO_MCMC_run), a genome-scale metabolic model of Citrobacter sp.. It holds 9 reactions and 8 genes.
The model file names no subsystems; reactions are grouped by the subsystem or pathway that their identifiers have in BiGG, VMH, KEGG or MetaCyc, so a group may be only a fragment of its pathway.

reaction | equation | compartment | EC | gene rule | PMID
adenosylcobinamide-phosphate synthase | adenosyl-cobyric acid + 1-Aminopropan-2-ol + ATP => Adenosyl cobinamide + ADP + H+ + phosphate | cytosol | 6.3.1.10 | 0000000.0.peg.425 [g96] | -
adenosylcobinamide-phosphate synthase | adenosyl-cobyric acid + D-1-Aminopropan-2-ol O-phosphate + ATP => Adenosyl cobinamide phosphate + ADP + H+ + phosphate | cytosol | 6.3.1.10 | 0000000.0.peg.425 [g96] | -
precorrin-4 C11-methyltransferase | S-Adenosyl-L-methionine + cobalt-precorrin 4 => S-Adenosyl-L-homocysteine + cobalt-precorrin 5 + H+ | cytosol | 2.1.1.133 | 0000000.0.peg.420 [g303] | -
precorrin-5 C1-methyltransferase | S-Adenosyl-L-methionine + cobalt-precorrin 5 + H2O => acetaldehyde + S-Adenosyl-L-homocysteine + cobalt-precorrin 6 + H+ | cytosol | 2.1.1.- | 0000000.0.peg.419 [g304] | -
precorrin-6Y C5,15-methyltransferase (decarboxylating) | 2 S-Adenosyl-L-methionine + cobalt-dihydro-precorrin 6 => 2 S-Adenosyl-L-homocysteine + CO2 + cobalt-precorrin 8 + H+ | cytosol | 2.1.1.132 | 0000000.0.peg.422 [g305] | -
precorrin-8X methylmutase | cobalt-precorrin 8 <=> Cobyrinate | cytosol | 5.4.1.2 | 0000000.0.peg.424 [g307] | -
Cob(II)yrinate a,c-diamide synthase (glutamine-hydrolysing) | 2 ATP + Cobyrinate + 2 L-glutamine + H2O => 2 ADP + Cob(II)yrinate a,c diamide + 2 L-glutamate(1-) + H+ + Diphosphate | cytosol | 6.3.1.- | 0000000.0.peg.426 [g327] | -
cob(II)yrinic acid a,c-diamide reductase | 2 Cob(II)yrinate a,c diamide + NADH => 2 Cob(I)yrinate a,c diamide + H+ + NAD+ | cytosol | 1.16.8.1 | 469595.3.peg.426 [g326] | -
sirohydrochlorin cobaltochelatase | Co2+ + dihydrosirohydrochlorin => cobalt-precorrin 2 + 3 H+ | cytosol | 4.99.1.3 | 469595.3.peg.3598 [g1084] | -